bin_041 (David-Lee86/min-com-choc): epoxysqualene biosynthesis
Organism: an organism or community that the file does not name
3 reactions and 1 gene.

1. Farnesyl-diphosphate:farnesyl-diphosphate farnesyltransferase (RXN-12263)
   2 (2E,6E)-farnesyl diphosphate -> presqualene diphosphate + diphosphate  (cytosol)

2. squalene synthase (RXN66-281)
   presqualene diphosphate + NAD(P)H + H+ -> squalene + NAD(P)+ + diphosphate  (cytosol)

3. Squalene,hydrogen-donor:oxygen oxidoreductase (2,3-epoxidizing) (SQUALENE-MONOOXYGENASE-RXN)
   squalene + dioxygen + a reduced [NADPH-hemoprotein reductase] -> (3S)-2,3-epoxy-2,3-dihydrosqualene + H2O + an oxidized [NADPH-hemoprotein reductase]  (cytosol)
   Genes: bin_041_contig869_2_232_+